One subsystem of gapfilled_cpd00010_c0 (C-CoMP-STC/GEM-mit1002), a genome-scale metabolic model of an organism or community that the file does not name: 79 reactions and 54 genes.
The model file names no subsystems; reactions are grouped by the subsystem or pathway that their identifiers have in BiGG, VMH, KEGG or MetaCyc, so a group may be only a fragment of its pathway.

reaction | equation | compartment | EC | gene rule | PMID
XTP pyrophosphohydrolase | H2O + XTP -> PPi + 2 H+ + XMP | cytosol | 3.6.1.-, 3.6.1.19, 3.6.1.66 | 916 | -
Xanthosine-5'-phosphate:L-glutamine amido-ligase (AMP-forming) | H2O + ATP + L-Glutamine + XMP -> PPi + AMP + L-Glutamate + 3 H+ + GMP | cytosol | 6.3.5.2 | 2680 or 2680 | -
Guanosine 5'-monophosphate phosphohydrolase | H2O + GMP -> Phosphate + Guanosine | cytosol | 3.1.3.5 | 684 or 849 or 498 | -
Guanosine ribohydrolase | H2O + Guanosine <-> D-Ribose + Guanine | cytosol | 3.2.2.1, 3.2.2.8 | 2886 | -
Xanthosine ribohydrolase | H2O + Xanthosine <-> D-Ribose + XAN | cytosol | 3.2.2.1, 3.2.2.8 | 2886 | -
Inosine ribohydrolase | H2O + Inosine <-> D-Ribose + HYXN | cytosol | 3.2.2.1, 3.2.2.2, 3.2.2.8 | 2886 | -
IMP:diphosphate phospho-D-ribosyltransferase | PRPP + HYXN -> PPi + H+ + IMP | cytosol | 2.4.2.8 | 1584 | -
IMP:L-aspartate ligase (GDP-forming) | GTP + L-Aspartate + IMP -> Phosphate + GDP + 2 H+ + Adenylosuccinate | cytosol | 6.3.4.4 | 516 | -
N6-(1,2-dicarboxyethyl)AMP AMP-lyase (fumarate-forming) | Adenylosuccinate <-> AMP + Fumarate | cytosol | 4.3.2.2 | 1750 or 1750 | -
1-(5'-Phosphoribosyl)-5-amino-4-(N-succinocarboxamide)-imidazole AMP-lyase | SAICAR <-> H+ + Fumarate + AICAR | cytosol | 4.3.2.2 | 1750 | -
1-(5'-Phosphoribosyl)-5-amino-4-imidazolecarboxamide:pyrophosphate phosphoribosyltransferase | PPi + H+ + AICAR <-> PRPP + 5-Amino-4-imidazolecarboxyamide | cytosol | 2.4.2.7 | 2569 | -
AMP:diphosphate phospho-D-ribosyltransferase | PRPP + Adenine -> PPi + AMP + H+ | cytosol | 2.4.2.7, 2.4.2.8 | 2569 | -
5-phosphoribosylamine:diphosphate phospho-alpha-D-ribosyltransferase (glutamate-amidating) | H2O + L-Glutamine + PRPP -> PPi + L-Glutamate + H+ + 5-Phosphoribosylamine | cytosol | 2.4.2.14 | 2439 | -
5-Phospho-D-ribosylamine:glycine ligase (ADP-forming) | ATP + Glycine + 5-Phosphoribosylamine -> ADP + Phosphate + H+ + GAR | cytosol | 6.3.4.13 | 3840 | -
10-Formyltetrahydrofolate:5'-phosphoribosylglycinamide formyltransferase | 10-Formyltetrahydrofolate + GAR <-> H+ + Tetrahydrofolate + N-Formyl-GAR | cytosol | 2.1.2.2 | 2135 | -
10-Formyltetrahydrofolate:5'-phosphoribosyl-5-amino-4-imidazolecarboxamide formyltransferase | 10-Formyltetrahydrofolate + AICAR <-> Tetrahydrofolate + FAICAR | cytosol | 2.1.2.3 | 3838 | -
IMP 1,2-hydrolase (decyclizing) | H2O + IMP <-> FAICAR | cytosol | 2.1.2.3, 3.5.4.10 | 3838 | -
5'-Phosphoribosylformylglycinamide:L-glutamine amido-ligase (ADP-forming) | H2O + ATP + L-Glutamine + N-Formyl-GAR -> ADP + Phosphate + L-Glutamate + H+ + 5'-Phosphoribosylformylglycinamidine | cytosol | 6.3.5.3 | 1000 and 1000 | -
2-(Formamido)-N1-(5-phosphoribosyl)acetamidine cyclo-ligase (ADP-forming) | ATP + 5'-Phosphoribosylformylglycinamidine -> ADP + Phosphate + H+ + AIR | cytosol | 6.3.3.1 | 2134 | -
5-amino-1-(5-phospho-D-ribosyl)imidazole:carbon-dioxide ligase (ADP-forming) | ATP + H2CO3 + AIR -> ADP + Phosphate + H+ + 5-phosphoribosyl-5-carboxyaminoimidazole | cytosol | 6.3.4.18 | 506 | -
5-carboxyamino-1-(5-phospho-D-ribosyl)imidazole carboxymutase | 5-phosphoribosyl-5-carboxyaminoimidazole <-> 5'-Phosphoribosyl-4-carboxy-5-aminoimidazole | cytosol | 5.4.99.18 | 505 | -
1-(5-Phosphoribosyl)-5-amino-4-carboxyimidazole:L-aspartate ligase (ADP-forming) | ATP + L-Aspartate + 5'-Phosphoribosyl-4-carboxy-5-aminoimidazole -> ADP + Phosphate + H+ + SAICAR | cytosol | 6.3.2.6 | 2120 | -
GMP:diphosphate 5-phospho-alpha-D-ribosyltransferase | PRPP + Guanine -> PPi + H+ + GMP | cytosol | 2.4.2.22, 2.4.2.7, 2.4.2.8 | 1584 | -
ATP:GMP phosphotransferase | ATP + H+ + GMP <-> ADP + GDP | cytosol | 2.7.4.8 | 101 | -
Inosine 5'-monophosphate phosphohydrolase | H2O + IMP -> Phosphate + Inosine | cytosol | 3.1.3.5, 3.1.3.99 | 849 or 498 or 684 | -
IMP:NAD+ oxidoreductase | H2O + NAD + IMP <-> NADH + H+ + XMP | cytosol | 1.1.1.205 | 2681 | -
Xanthosine 5'-phosphate phosphohydrolase | H2O + XMP -> Phosphate + Xanthosine | cytosol | 3.1.3.5 | 684 or 849 or 498 | -
hypoxanthine:NAD+ oxidoreductase | H2O + NAD + HYXN <-> NADH + H+ + XAN | cytosol | 1.17.1.4 | 1511 or 1511 or 1510 or 2831 | -
xanthine:NAD+ oxidoreductase | H2O + NAD + XAN -> NADH + H+ + Urate | cytosol | 1.1.1.204, 1.17.1.4 | 2831 or (1510 and 1511 and 1511) | -
Urate:oxygen oxidoreductase | H2O + O2 + Urate -> H2O2 + 5-Hydroxyisourate | cytosol | 1.7.3.3 | - | -
5-Hydroxyisourate amidohydrolase | H2O + 5-Hydroxyisourate -> H+ + 5-Hydroxy-2-oxo-4-ureido-2,5-dihydro-1H-imidazole-5-carboxylate | cytosol | 3.5.2.17 | 1507 | -
5-hydroxy-2-oxo-4-ureido-2,5-dihydro-1H-imidazole-5-carboxylate carboxy-lyase [(S)-allantoin-forming] | H+ + 5-Hydroxy-2-oxo-4-ureido-2,5-dihydro-1H-imidazole-5-carboxylate -> CO2 + (S)-(+)-allantoin | cytosol | 4.1.1.97 | 1508 | -
(S)(+)-Allantoin amidohydrolase | H2O + (S)-(+)-allantoin -> H+ + Allantoate | cytosol | 3.5.2.5 | - | -
allantoate amidinohydrolase (decarboxylating) | H2O + 2 H+ + Allantoate <-> CO2 + NH3 + Ureidoglycine | cytosol | 3.5.3.9 | - | -
rxn04457 | 5-Hydroxy-2-oxo-4-ureido-2,5-dihydro-1H-imidazole-5-carboxylate -> CO2 + (R)-Allantoin | cytosol | - | - | -
urate,NADH:oxygen oxidoreductase (5-hydroxyisourate forming) | NADH + O2 + H+ + Urate -> H2O + NAD + 5-Hydroxyisourate | cytosol | 1.14.13.113 | - | -
Adenine aminohydrolase | H2O + H+ + Adenine <-> NH3 + HYXN | cytosol | 3.5.4.2 | - | -
inosine:phosphate alpha-D-ribosyltransferase | HYXN + Ribose 1-phosphate -> Phosphate + Inosine | cytosol | 2.4.2.1, 2.4.2.15 | - | -
Guanine aminohydrolase | H2O + H+ + Guanine -> NH3 + XAN | cytosol | 3.5.4.3 | 1506 | -
guanosine:phosphate alpha-D-ribosyltransferase | Guanine + Ribose 1-phosphate -> Phosphate + Guanosine | cytosol | 2.4.2.1, 2.4.2.15 | - | -
ATP:AMP phosphotransferase | ATP + AMP + H+ <-> 2 ADP | cytosol | 2.7.4.3 | 2561 | -
ATP:GDP phosphotransferase | ATP + GDP <-> ADP + GTP | cytosol | 2.7.4.6 | 2695 | -
Adenosine 5'-monophosphate phosphohydrolase | H2O + AMP -> Phosphate + Adenosine | cytosol | 3.1.3.5 | 684 or 3870 | -
Adenosine aminohydrolase | H2O + H+ + Adenosine -> NH3 + Inosine | cytosol | 3.5.4.4 | 1516 or 2845 | -
Adenosine:phosphate alpha-D-ribosyltransferase | Phosphate + Adenosine <-> Adenine + Ribose 1-phosphate | cytosol | 2.4.2.1 | - | -
P1,P4-bis(5'-adenosyl)-tetraphosphate nucleotidebisphosphohydrolase | H2O + AppppA -> 2 ADP | cytosol | 3.6.1.41 | 759 | -
GDP phosphohydrolase | H2O + GDP -> Phosphate + 2 H+ + GMP | cytosol | 3.6.1.42, 3.6.1.5, 3.6.1.6 | 476 | -
ADPribose ribophosphohydrolase | H2O + ADPribose -> AMP + 2 H+ + ribose-5-phosphate | cytosol | 3.6.1.-, 3.6.1.13, 3.6.1.21 | 651 or 1417 | -
2'-Deoxyadenosine 5'-diphosphate:oxidized-thioredoxin 2'-oxidoreductase | ADP + trdrd -> H2O + dADP + trdox | cytosol | 1.17.4.1 | 2111 or 2110 | -
ATP:dAMP phosphotransferase | ATP + H+ + dAMP <-> ADP + dADP | cytosol | 2.7.4.11, 2.7.4.3 | 2561 | -
dATP:pyruvate 2-O-phosphotransferase | Pyruvate + dATP <-> Phosphoenolpyruvate + H+ + dADP | cytosol | 2.7.1.40 | 2326 | -
dGTP:pyruvate 2-O-phosphotransferase | Pyruvate + dGTP <-> Phosphoenolpyruvate + H+ + dGDP | cytosol | 2.7.1.40 | 2326 | -
ATP:(d)GMP phosphotransferase | ATP + H+ + dGMP <-> ADP + dGDP | cytosol | 2.7.4.12, 2.7.4.8 | 101 | -
ATP:dGDP phosphotransferase | ATP + dGDP <-> ADP + dGTP | cytosol | 2.7.4.6 | 2695 | -
dGTP triphosphohydrolase | H2O + dGTP <-> Deoxyguanosine + Triphosphate | cytosol | 3.1.5.1 | 2224 | -
2'-Deoxyguanosine 5'-triphosphate diphosphohydrolase | H2O + dGTP -> PPi + 2 H+ + dGMP | cytosol | 3.6.1.-, 3.6.1.19 | 775 | -
2'-Deoxyguanosine 5'-monophosphate phosphohydrolase | H2O + dGMP -> Phosphate + Deoxyguanosine | cytosol | 3.1.3.5 | 684 or 849 or 498 | -
ATP:dADP phosphotransferase | ATP + dADP <-> ADP + dATP | cytosol | 2.7.4.6 | 2695 | -
ATP:sulfate adenylyltransferase | ATP + Sulfate -> PPi + APS | cytosol | 2.7.7.4 | 1235 or 1232 | -
ATP:adenylylsulfate 3'-phosphotransferase | ATP + APS -> ADP + 3-phosphoadenylylsulfate + H+ | cytosol | 2.7.1.25 | 1234 | -
GTP:pyruvate 2-O-phosphotransferase | Pyruvate + GTP -> GDP + Phosphoenolpyruvate + H+ | cytosol | 2.7.1.40 | 2326 | -
ATP:GTP 3'-diphosphotransferase | ATP + GTP -> AMP + 2 H+ + Guanosine 5'-triphosphate,3'-diphosphate | cytosol | 2.7.6.5 | 103 or 774 | -
Guanosine 3'-diphosphate 5'-triphosphate 5'-phosphohydrolase | H2O + Guanosine 5'-triphosphate,3'-diphosphate -> Phosphate + H+ + Guanosine 3',5'-bis(diphosphate) | cytosol | 3.6.1.11, 3.6.1.40 | 498 | -
guanosine-3',5'-bis(diphosphate) 3'-diphosphohydrolase | H2O + Guanosine 3',5'-bis(diphosphate) -> PPi + GDP | cytosol | 3.1.7.2 | 103 | -
ATP diphosphate-lyase (cyclizing; 3',5'-cyclic-AMP-forming) | ATP -> PPi + H+ + cAMP | cytosol | 4.6.1.1 | 404 or 2823 | -
Adenosine 3',5'-phosphate 5'-nucleotidohydrolase | H2O + cAMP <-> AMP + H+ | cytosol | 3.1.4.17, 3.1.4.53 | 653 | -
GTP phosphohydrolase (vesicle-releasing) | H2O + GTP -> Phosphate + GDP + H+ | cytosol | 3.6.1.15, 3.6.1.5, 3.6.5.1 | 481 | -
2'-Deoxyadenosine 5'-monophosphate phosphohydrolase | H2O + dAMP -> Phosphate + Deoxyadenosine | cytosol | 3.1.3.5 | 684 or 849 or 498 | -
Deoxyadenosine aminohydrolase | H2O + H+ + Deoxyadenosine -> NH3 + Deoxyinosine | cytosol | 3.5.4.4 | 1516 or 2845 | -
GTP diphosphohydrolase (diphosphate-forming) | H2O + GTP -> PPi + 2 H+ + GMP | cytosol | 3.6.1.19, 3.6.1.8 | 775 | -
2'-Deoxyguanosine 5'-diphosphate:oxidized-thioredoxin 2'-oxidoreductase | GDP + trdrd -> H2O + dGDP + trdox | cytosol | 1.17.4.1 | 2127 or 500 or 1266 or 2111 or 2110 | -
ATP diphosphohydrolase (diphosphate-forming) | H2O + ATP -> PPi + AMP + 2 H+ | cytosol | 3.6.1.8 | 775 | -
ATP:dIDP phosphotransferase | ATP + dIDP <-> ADP + dITP | cytosol | 2.7.4.6 | 2695 | -
2'-Deoxyinosine-5'-triphosphate pyrophosphohydrolase | H2O + dITP -> PPi + 2 H+ + dIMP | cytosol | 3.6.1.-, 3.6.1.19 | 916 | -
(S)-ureidoglycolate amidohydrolase (decarboxylating) | H2O + 2 H+ + Ureidoglycolate -> CO2 + 2 NH3 + Glyoxalate | cytosol | 3.5.1.116, 3.5.3.19 | - | -
adenosine 3'-phosphate phosphohydrolase | H2O + 3'-AMP -> Phosphate + Adenosine | cytosol | 3.1.3.6 | - | -
Inosine 5'-triphosphate pyrophosphohydrolase | H2O + ITP -> PPi + 2 H+ + IMP | cytosol | 3.6.1.-, 3.6.1.19, 3.6.1.8 | 916 | -
ATP:IDP phosphotransferase | ATP + IDP <-> ADP + ITP | cytosol | 2.7.4.6 | 2695 | -
ITP phosphohydrolase | H2O + ITP -> Phosphate + H+ + IDP | cytosol | 3.6.1.-, 3.6.1.15, 3.6.1.5 | 3869 | -

Subsystem: Purine metabolism